EMBL GEMs Cronobacter sakazakii ATCC 29544: Glycolysis
Organism: Cronobacter sakazakii ATCC 29544
3 reactions and 2 genes.
The model file names no subsystems; reactions are grouped by the subsystem or pathway that their identifiers have in BiGG, VMH, KEGG or MetaCyc, so a group may be only a fragment of its pathway.

reaction | equation | compartment | EC | gene rule | PMID
2DHGLCK: Dehydrogluconokinase | ATP + 2 H+ + 2-Dehydro-D-gluconate => ADP + 6-Phospho-2-dehydro-D-gluconate | cytosol | 2.7.1.13 | CsakCS931_RS16940 [WP_007895589_1] | -
PGLCNDH: Phosphogluconate 2 dehydrogenase | Nicotinamide adenine dinucleotide phosphate - reduced + 6-Phospho-2-dehydro-D-gluconate <=> 6-Phospho-D-gluconate + 2 H+ + Nicotinamide adenine dinucleotide phosphate | cytosol | 1.1.1.43 | CsakCS931_RS15925 [WP_007891113_1] | -
GADktpp | Flavin adenine dinucleotide oxidized [cytosol] + D-Gluconate [periplasm] <=> Flavin adenine dinucleotide reduced [cytosol] + 2-Dehydro-D-gluconate [periplasm] | several | 1.1.99.3 | - | -